One subsystem of Klebsiella pneumoniae MGH 78578 (ModelSEED/ProjectNotebooks), a genome-scale metabolic model of Klebsiella pneumoniae subsp. pneumoniae MGH 78578: 4 reactions and 7 genes.
The model file names no subsystems; reactions are grouped by the subsystem or pathway that their identifiers have in BiGG, VMH, KEGG or MetaCyc, so a group may be only a fragment of its pathway.

1. ammonium-hydroxide:NADP+ oxidoreductase, EC 1.6.6.-, 1.7.1.15, 1.7.1.4
   3 NADH + 5 H+ + Nitrite -> NH3 + 3 NAD + 2 H2O  (cytosol)
   Genes: peg_3795 or peg_2236 or peg_2235 or peg_3794

2. ammonium-hydroxide:NAD(P)+ oxidoreductase, EC 1.7.1.4
   5 H+ + 3 NADPH + Nitrite -> 3 NADP + NH3 + 2 H2O  (cytosol)
   Genes: peg_3795 or peg_2236 or peg_3794

3. Carbonic acid hydro-lyase, EC 4.2.1.1
   H2CO3 + H+ <-> H2O + CO2  (cytosol)
   Genes: peg_4700 or peg_2027 or peg_136

4. carbamate hydro-lyase, EC 3.5.1.110, 4.2.1.104
   Carbamate + 2 H+ <-> NH3 + CO2  (cytosol)
   Genes: none (spontaneous)

Genes: peg_3795, peg_2236, peg_2235, peg_3794, peg_4700, peg_2027, peg_136

Subsystem: Nitrogen metabolism